One subsystem of iFap484.V01.00 (beatrizgj/MDPbiomeGEM), a genome-scale metabolic model of an organism or community that the file does not name: 4 reactions and 3 genes.
The model file names no subsystems; reactions are grouped by the subsystem or pathway that their identifiers have in BiGG, VMH, KEGG or MetaCyc, so a group may be only a fragment of its pathway.

- NAD+_C21H27N7O14P2 + L-Malate_C4H6O5 -> NADH_C21H29N7O14P2 + CO2_CO2 + Pyruvate_C3H4O3 in the cytosol. malic enzyme (NAD) (EC 1.1.1.38, 1.1.1.39), encoded by FAEPRAA2165_03473.
- Oxaloacetate_C4H4O5 + ATP_C10H16N5O13P3 <-> CO2_CO2 + ADP_C10H15N5O10P2 + Phosphoenolpyruvate_C3H5O6P in the cytosol. phosphoenolpyruvate carboxykinase (EC 4.1.1.49), encoded by FAEPRAA2165_02748.
- Inorganic triphosphate_O10P3 + H2O_H2O -> Diphosphate_H4O7P2 + H+ + Phosphate_H3O4P in the cytosol. inorganic triphosphatase (EC 3.6.1.25), encoded by FAEPRAA2165_00295.
- Diphosphate_H4O7P2 + H2O_H2O -> H+ + 2 Phosphate_H3O4P in the cytosol. inorganic diphosphatase (EC 3.6.1.1), encoded by FAEPRAA2165_00295.

Subsystem: Anaplerotic Reactions